bin9.mdl (vicru93/Community-scale-metabolic-modelling-in-AD): Transport, Inner Membrane
Organism: an organism or community that the file does not name
4 reactions and 8 genes.
The model file names no subsystems; reactions are grouped by the subsystem or pathway that their identifiers have in BiGG, VMH, KEGG or MetaCyc, so a group may be only a fragment of its pathway.

reaction | equation | compartment | EC | gene rule | PMID
rxn05221_c0: Na+/Proline-L symporter | L-Proline [extracellular space] + Na+ [extracellular space] <=> L-Proline [cytosol] + Na+ [cytosol] | several | - | bin9_SPAdes_re-assembly_contigs.fa_assembly.RAST.CDS.2033_mRNA and bin9_SPAdes_re-assembly_contigs.fa_assembly.RAST.CDS.2092_mRNA and bin9_SPAdes_re-assembly_contigs.fa_assembly.RAST.CDS.2092 and bin9_SPAdes_re-assembly_contigs.fa_assembly.RAST.CDS.2033 | -
rxn05298_c0: Na+/glutamate symport | L-Glutamate [extracellular space] + Na+ [extracellular space] <=> L-Glutamate [cytosol] + Na+ [cytosol] | several | - | bin9_SPAdes_re-assembly_contigs.fa_assembly.RAST.CDS.1991_mRNA and bin9_SPAdes_re-assembly_contigs.fa_assembly.RAST.CDS.1991 | -
rxn05539_c0: oligopeptide-transporting ATPase | H2O [cytosol] + ATP [cytosol] + Cys-Gly [extracellular space] => ADP [cytosol] + Phosphate [cytosol] + H+ [cytosol] + Cys-Gly [cytosol] | several | 3.6.3.23 | bin9_SPAdes_re-assembly_contigs.fa_assembly.RAST.CDS.364_mRNA and bin9_SPAdes_re-assembly_contigs.fa_assembly.RAST.CDS.364 | -
rxn08691_c0: hydrogen transport via diffusion (extracellular to periplasm) | H2 [cytosol] <=> H2 [extracellular space] | several | - | - | -

Genes: bin9_SPAdes_re-assembly_contigs.fa_assembly.RAST.CDS.2033_mRNA, bin9_SPAdes_re-assembly_contigs.fa_assembly.RAST.CDS.2092_mRNA, bin9_SPAdes_re-assembly_contigs.fa_assembly.RAST.CDS.2092, bin9_SPAdes_re-assembly_contigs.fa_assembly.RAST.CDS.2033, bin9_SPAdes_re-assembly_contigs.fa_assembly.RAST.CDS.1991_mRNA, bin9_SPAdes_re-assembly_contigs.fa_assembly.RAST.CDS.1991, bin9_SPAdes_re-assembly_contigs.fa_assembly.RAST.CDS.364_mRNA, bin9_SPAdes_re-assembly_contigs.fa_assembly.RAST.CDS.364